KBase model GCF_000332115.1: Carotenoid biosynthesis
Organism: Nonlabens dokdonensis DSW-6
3 reactions and 1 gene.
The model file names no subsystems; reactions are grouped by the subsystem or pathway that their identifiers have in BiGG, VMH, KEGG or MetaCyc, so a group may be only a fragment of its pathway.

1. Geranylgeranyl-diphosphate:geranylgeranyl-diphosphate geranylgeranyltransferase, EC 2.5.1.32, 2.5.1.99
   2 Geranylgeranyl diphosphate → PPi + H+ + Prephytoene diphosphate  (cytosol)
   Genes: DDD_RS11420

2. prephytoene diphosphate:geranylgeranyl-diphosphate geranylgeranyltransferase, EC 2.5.1.32
   Prephytoene diphosphate → PPi + H+ + 15-cis-Phytoene  (cytosol)
   Genes: DDD_RS11420

3. prephytoene diphosphate:geranylgeranyl-diphosphate geranylgeranyltransferase, EC 2.5.1.32
   Prephytoene diphosphate → PPi + H+ + Phytoene  (cytosol)
   Genes: DDD_RS11420